# Bacterial chemotaxis - Listeria monocytogenes serotype 4b LL195
KEGG pathway lmog02030
Organism: Listeria monocytogenes serotype 4b LL195 (Prokaryotes > Bacteria > Bacilli > Listeria)
Derived from the reference map by orthology, which does not show that the pathway is active here.
Class: Cellular Processes > Cell motility

Chemotaxis is the process by which cells sense chemical gradients in their environment and then move towards more favorable conditions. In chemotaxis, events at the receptors control autophosphorylation of the CheA histidine kinase, and the phosphohistidine is the substrate for the response regulator CheY, which catalyzes the transfer of the phosphoryl group to a conserved aspartate. The resulting CheY-P can interact with the switch mechanism in the motor. This interaction causes a change in behavior, such as in direction or speed of rotation of flagella.

Interactions and regulation (reference wiring, genes placed by orthology):
Key: -> activation, -| inhibition, => induced expression, =| repressed expression, --- binding, -+- dissociation, ..> indirect effect, -/- lost interaction, ... state change.
cheA -> cheY; cheV (phosphorylation)
cheY ..> the complex of fliY-1/fliY/BN389_07440 [fliN] + fliM + fliG
the complex of fliY-1/fliY/BN389_07440 [fliN] + fliM + fliG ..> the complex of motA + motB
cheR -> tlpA (methylation, inhibition)
tlpA -> cheA
fliY-1/fliY/BN389_07440 [fliN] -| cheY (dephosphorylation)

Genes:
cheR (BN389_07290): Chemotaxis protein methyltransferase [K00575; EC 2.1.1.80]
fliG (BN389_07600): flagellar motor switch protein FliG [K02410]
fliM (BN389_07450): flagellar motor switch protein FliM [K02416]
fliY-1 (BN389_07390): flagellar motor switch protein FliN [K02417]
BN389_07440: flagellar motor switch protein FliN [K02417]
fliY (BN389_07460): flagellar motor switch protein FliN [K02417]
motA (BN389_07310): Motility protein A [K02556]
motB (BN389_07320): Motility protein B [K02557]
tlpA (BN389_07690): Methyl-accepting chemotaxis protein tlpA [K03406]
cheA (BN389_07380): Chemotaxis protein CheA [K03407; EC 2.7.13.3]
cheY (BN389_07370): two-component system, chemotaxis family, chemotaxis protein CheY [K03413]
cheV (BN389_07350): two-component system, chemotaxis family, chemotaxis protein CheV [K03415]
